Polyprenyl Metabolism in Loktanella vestfoldensis SMR4r
Subsystem of EMBL GEMs Loktanella vestfoldensis SMR4r, a genome-scale metabolic model of Loktanella vestfoldensis SMR4r. It holds 5 reactions and 2 genes.
The model file names no subsystems; reactions are grouped by the subsystem or pathway that their identifiers have in BiGG, VMH, KEGG or MetaCyc, so a group may be only a fragment of its pathway.

- Farnesyl diphosphate + 7 Isopentenyl diphosphate -> 7 Diphosphate + (E,E,E,E,E,E,E,Z,Z) Decaprenyl diphosphate in the cytosol. DCPDPS, no gene assigned.
- Isopentenyl diphosphate + (E,E,E,E,E,E,E,Z,Z) Decaprenyl diphosphate -> Diphosphate + Undecaprenyl diphosphate in the cytosol. UDPDPS2, encoded by WP_087206964.1.
- Farnesyl diphosphate + 7 Isopentenyl diphosphate -> 7 Diphosphate + All trans Decaprenyl diphosphate in the cytosol. Decaprenyl synthase (EC 2.5.1.91), encoded by WP_087206964.1.
- Isopentenyl diphosphate + All trans Decaprenyl diphosphate -> Diphosphate + Undecaprenyl diphosphate in the cytosol. Undecaprenyl-diphosphate synthase, encoded by WP_087206964.1.
- 2-C-methyl-D-erythritol 2,4-cyclodiphosphate + H+ -> 1-hydroxy-2-methyl-2-(E)-butenyl 4-diphosphate + H2O in the cytosol. 2C-methyl-D-erythritol 2,4 cyclodiphosphate dehydratase, encoded by WP_087206717.1.

Genes: WP_087206964.1, WP_087206717.1